JB_bin_30_pep (JianfengLiu1/Biohydrogen_GEMs_iMeta): Aromatic Compound degradation
Organism: an organism or community that the file does not name
5 reactions and 1 gene.
The model file names no subsystems; reactions are grouped by the subsystem or pathway that their identifiers have in BiGG, VMH, KEGG or MetaCyc, so a group may be only a fragment of its pathway.

1. Benzoate CoA ligase (BCOALIG), EC 6.2.1.25
   ATP + Benzoate + Coenzyme A + 4 H+ -> AMP + Benzoyl-CoA + Diphosphate  (cytosol)

2. Benzoylsuccinyl-CoA thiolase (BSCT)
   Coenzyme A + 4 H+ + O-Succinylbenzoyl-CoA <-> Benzoyl-CoA + Succinyl-CoA  (cytosol)

3. Succinyl:benzoate CoA transferase (SUCBZT1)
   Benzoate + 4 H+ + Succinyl-CoA <-> Benzoyl-CoA + Succinate  (cytosol)
   Genes: JB_bin_30_GM001508

4. Succinyl:4-hydroxybenzoate CoA transferase (SUCBZT2)
   4-Hydroxybenzoate + Succinyl-CoA <-> 4 hydroxybenoyl CoA + Succinate  (cytosol)
   Genes: JB_bin_30_GM001508

5. 4-hydroxybenzoate--coenzyme A ligase (BCOALIG2), EC 6.2.1.27
   4-Hydroxybenzoate + ATP + Coenzyme A -> 4 hydroxybenoyl CoA + AMP + Diphosphate  (cytosol)